A KEGG organism pathway
Organism: Wolbachia endosymbiont of Drosophila ananassae (Prokaryotes > Bacteria > Alphaproteobacteria > Wolbachia)
Genes are placed on KEGG's reference pathway by orthology. The organism may not use every step.

Genes:
  nth (EA652_0617): endonuclease III [K10773; EC 3.2.2.-, 4.2.99.18]
  EA652_1280: DNA-3-methyladenine glycosylase family protein [K03652; EC 3.2.2.21]
  mutM (EA652_1125): formamidopyrimidine-DNA glycosylase [K10563; EC 3.2.2.23, 4.2.99.18]
  EA652_0084: uracil-DNA glycosylase, 4 family protein [K21929; EC 3.2.2.27]
  xth (EA652_0947): exodeoxyribonuclease III [K01142; EC 3.1.11.2]
  recJ (EA652_0469): single-stranded-DNA-specific exonuclease RecJ [K07462; EC 3.1.-.-]
  ligA (EA652_0606): DNA ligase, NAD-dependent [K01972; EC 6.5.1.2]

This pathway is Base excision repair - Wolbachia endosymbiont of Drosophila ananassae.
KEGG pathway wea03410
Class: Genetic Information Processing > Replication and repair

Base excision repair (BER) is the predominant DNA damage repair pathway for the processing of small base lesions, derived from oxidation and alkylation damages. BER is normally defined as DNA repair initiated by lesion-specific DNA glycosylases and completed by either of the two sub-pathways: short-patch BER where only one nucleotide is replaced and long-patch BER where 2-13 nucleotides are replaced. Each sub-pathway of BER relies on the formation of protein complexes that assemble at the site of the DNA lesion and facilitate repair in a coordinated fashion. This process of complex formation appears to provide an increase in specificity and efficiency to the BER pathway, thereby facilitating the maintenance of genome integrity by preventing the accumulation of highly toxic repair intermediates.
